# Arginine biosynthesis - Geobacillus sp. JS12
KEGG pathway gej00220
Organism: Geobacillus sp. JS12 (Prokaryotes > Bacteria > Bacilli > Geobacillus)
Derived from the reference map by orthology, which does not show that the pathway is active here.
Class: Metabolism > Amino acid metabolism

Ornithine biosynthesis, glutamate => ornithine (module M00028, complete in this genome)
1. L-Glutamate => N-Acetyl-L-glutamate. Acetyl-CoA + L-Glutamate <=> CoA + N-Acetyl-L-glutamate (R00259, EC 2.3.1.1). Catalysed by amino-acid N-acetyltransferase: A0V43_14235; glutamate N-acetyltransferase / amino-acid N-acetyltransferase: A0V43_01375.
2. N-Acetyl-L-glutamate => N-Acetyl-L-glutamate 5-phosphate. ATP + N-Acetyl-L-glutamate <=> ADP + N-Acetyl-L-glutamate 5-phosphate (R02649, EC 2.7.2.8). Catalysed by acetylglutamate kinase: A0V43_01380.
3. N-Acetyl-L-glutamate 5-phosphate => N-Acetyl-L-glutamate 5-semialdehyde. N-Acetyl-L-glutamate 5-semialdehyde + Orthophosphate + NADP+ <=> N-Acetyl-L-glutamate 5-phosphate + NADPH + H+ (R03443, EC 1.2.1.38). Catalysed by N-acetyl-gamma-glutamyl-phosphate reductase: A0V43_01370.
4. N-Acetyl-L-glutamate 5-semialdehyde => N-Acetylornithine. N-Acetylornithine + 2-Oxoglutarate <=> N-Acetyl-L-glutamate 5-semialdehyde + L-Glutamate (R02283, EC 2.6.1.11). Catalysed by acetylornithine/N-succinyldiaminopimelate aminotransferase: A0V43_01385.
5. N-Acetylornithine <=> L-Ornithine. N-Acetylornithine + L-Glutamate <=> L-Ornithine + N-Acetyl-L-glutamate (R02282, EC 2.3.1.35). Catalysed by glutamate N-acetyltransferase / amino-acid N-acetyltransferase: A0V43_01375.

Arginine biosynthesis, ornithine => arginine (module M00844, complete in this genome)
1. Carbamoyl phosphate + L-Ornithine => L-Citrulline. Carbamoyl phosphate + L-Ornithine <=> Orthophosphate + L-Citrulline (R01398, EC 2.1.3.3). Catalysed by ornithine carbamoyltransferase: A0V43_01400.
2. L-Citrulline + L-Aspartate => N-(L-Arginino)succinate. ATP + L-Citrulline + L-Aspartate <=> AMP + Diphosphate + N-(L-Arginino)succinate (R01954, EC 6.3.4.5). Catalysed by argininosuccinate synthase: A0V43_11720.
3. N-(L-Arginino)succinate => L-Arginine + Fumarate. N-(L-Arginino)succinate <=> Fumarate + L-Arginine (R01086, EC 4.3.2.1). Catalysed by argininosuccinate lyase: A0V43_11715.

Ornithine-ammonia cycle (module M00978, partly present)
1. Ammonia => L-Glutamine. ATP + L-Glutamate + Ammonia <=> ADP + Orthophosphate + L-Glutamine (R00253, EC 6.3.1.2). Catalysed by glutamine synthetase: A0V43_03770, A0V43_05505.
2. L-Glutamine => Carbamoyl phosphate. 2 ATP + L-Glutamine + HCO3- + H2O <=> 2 ADP + Orthophosphate + L-Glutamate + Carbamoyl phosphate (R00575, EC 6.3.5.5). Catalysed by carbamoyl-phosphate synthase large subunit: A0V43_01395, A0V43_02920; carbamoyl-phosphate synthase small subunit: A0V43_01390, A0V43_02915.
3. Carbamoyl phosphate => L-Citrulline. Reaction R01398 (A0V43_01400), as in step 1 of module M00844.
4. L-Citrulline => N-(L-Arginino)succinate. Reaction R01954 (A0V43_11720), as in step 2 of module M00844.
5. N-(L-Arginino)succinate => L-Arginine. Reaction R01086 (A0V43_11715), as in step 3 of module M00844.
6. L-Arginine => CO2 + Ammonia. Reaction R13308. No gene is listed for this step.

Further reactions
- L-Arginine => L-Ornithine + Urea. L-Arginine + H2O <=> L-Ornithine + Urea (R00551, EC 3.5.3.1). Catalysed by arginase: A0V43_16260.
- L-Glutamate <=> Ammonia. L-Glutamate + NAD+ + H2O <=> 2-Oxoglutarate + Ammonia + NADH + H+ (R00243, EC 1.4.1.2). Catalysed by glutamate dehydrogenase: A0V43_09150, A0V43_16360.
- L-Glutamine => Ammonia. L-Glutamine + H2O <=> L-Glutamate + Ammonia (R00256, EC 3.5.1.2, 6.3.5.5). Catalysed by carbamoyl-phosphate synthase large subunit: A0V43_01395, A0V43_02920; carbamoyl-phosphate synthase small subunit: A0V43_01390, A0V43_02915; phosphoribosylformylglycinamidine synthase subunit PurQ / glutaminase: A0V43_17150.
- Urea => Ammonia + HCO3-. Urea + 2 H2O <=> HCO3- + 2 Ammonia (R13420, EC 3.5.1.5). Catalysed by urease subunit alpha: ureC (A0V43_07185); urease subunit beta: A0V43_07190; urease subunit gamma: A0V43_07195.
- 2-Oxoglutarate => L-Glutamate. L-Aspartate + 2-Oxoglutarate <=> Oxaloacetate + L-Glutamate (R00355, EC 2.6.1.1). Catalysed by aspartate aminotransferase: A0V43_08835.

Modules complete in this genome
- Ornithine biosynthesis, glutamate => ornithine (M00028)
- Arginine biosynthesis, ornithine => arginine (M00844)
